A KEGG organism pathway
Organism: Paracoccus sp. AK26 (Prokaryotes > Bacteria > Alphaproteobacteria > Paracoccus)
Genes are placed on KEGG's reference pathway by orthology. The organism may not use every step.

Reaction sequence 1
1) D-Glyceraldehyde 3-phosphate + Pyruvate <=> 1-Deoxy-D-xylulose 5-phosphate. Pyruvate + D-Glyceraldehyde 3-phosphate <=> 1-Deoxy-D-xylulose 5-phosphate + CO2 (R05636, EC 2.2.1.7). Catalysed by 1-deoxy-D-xylulose-5-phosphate synthase: FIU66_01445.
2) 1-Deoxy-D-xylulose 5-phosphate => 2-C-Methyl-D-erythritol 4-phosphate. 2-C-Methyl-D-erythritol 4-phosphate + NADP+ <=> 1-Deoxy-D-xylulose 5-phosphate + NADPH + H+ (R05688, EC 1.1.1.267). Catalysed by 1-deoxy-D-xylulose-5-phosphate reductoisomerase: FIU66_08710.
3) 2-C-Methyl-D-erythritol 4-phosphate => 4-(Cytidine 5'-diphospho)-2-C-methyl-D-erythritol. 2-C-Methyl-D-erythritol 4-phosphate + CTP <=> 4-(Cytidine 5'-diphospho)-2-C-methyl-D-erythritol + Diphosphate (R05633, EC 2.7.7.60). Catalysed by 2-C-methyl-D-erythritol 4-phosphate cytidylyltransferase / 2-C-methyl-D-erythritol 2,4-cyclodiphosphate synthase: FIU66_09925.
4) 4-(Cytidine 5'-diphospho)-2-C-methyl-D-erythritol => 2-Phospho-4-(cytidine 5'-diphospho)-2-C-methyl-D-erythritol. 4-(Cytidine 5'-diphospho)-2-C-methyl-D-erythritol + ATP <=> 2-Phospho-4-(cytidine 5'-diphospho)-2-C-methyl-D-erythritol + ADP (R05634, EC 2.7.1.148). Catalysed by 4-diphosphocytidyl-2-C-methyl-D-erythritol kinase: FIU66_02360.
5) 2-Phospho-4-(cytidine 5'-diphospho)-2-C-methyl-D-erythritol => 2-C-Methyl-D-erythritol 2,4-cyclodiphosphate. 2-Phospho-4-(cytidine 5'-diphospho)-2-C-methyl-D-erythritol <=> 2-C-Methyl-D-erythritol 2,4-cyclodiphosphate + CMP (R05637, EC 4.6.1.12). Catalysed by 2-C-methyl-D-erythritol 4-phosphate cytidylyltransferase / 2-C-methyl-D-erythritol 2,4-cyclodiphosphate synthase: FIU66_09925.
6) 2-C-Methyl-D-erythritol 2,4-cyclodiphosphate => 1-Hydroxy-2-methyl-2-butenyl 4-diphosphate. 2-C-Methyl-D-erythritol 2,4-cyclodiphosphate + 2 Reduced ferredoxin <=> 1-Hydroxy-2-methyl-2-butenyl 4-diphosphate + H2O + 2 Oxidized ferredoxin (R08689, EC 1.17.7.1). Catalysed by (E)-4-hydroxy-3-methylbut-2-enyl-diphosphate synthase: ispG (FIU66_07900). Alternatively: 1-Hydroxy-2-methyl-2-butenyl 4-diphosphate + H2O + Oxidized flavodoxin <=> 2-C-Methyl-D-erythritol 2,4-cyclodiphosphate + Reduced flavodoxin (R10859, EC 1.17.7.3). Catalysed by (E)-4-hydroxy-3-methylbut-2-enyl-diphosphate synthase: ispG.
7) 1-Hydroxy-2-methyl-2-butenyl 4-diphosphate => Isopentenyl diphosphate. 1-Hydroxy-2-methyl-2-butenyl 4-diphosphate + 2 Reduced ferredoxin + 2 H+ <=> Isopentenyl diphosphate + 2 Oxidized ferredoxin + H2O (R05884, EC 1.17.7.4). Catalysed by 4-hydroxy-3-methylbut-2-en-1-yl diphosphate reductase: ispH (FIU66_11840).
8) Isopentenyl diphosphate <=> Dimethylallyl diphosphate (R01123, EC 5.3.3.2). Catalysed by isopentenyl-diphosphate Delta-isomerase: FIU66_04435.

Reaction sequence 2 (genes listed for only part of it)
1) Dimethylallyl diphosphate + Isopentenyl diphosphate => Geranyl diphosphate. Dimethylallyl diphosphate + Isopentenyl diphosphate <=> Diphosphate + Geranyl diphosphate (R01658, EC 2.5.1.1). Catalysed by farnesyl diphosphate synthase: FIU66_01440.
2) Geranyl diphosphate + Isopentenyl diphosphate => trans,trans-Farnesyl diphosphate. Geranyl diphosphate + Isopentenyl diphosphate <=> Diphosphate + trans,trans-Farnesyl diphosphate (R02003, EC 2.5.1.10). Catalysed by farnesyl diphosphate synthase: FIU66_01440.
3) trans,trans-Farnesyl diphosphate + Isopentenyl diphosphate => Geranylgeranyl diphosphate. Reaction R02061. No gene is listed for this step.

Further reactions
* Acetyl-CoA <=> Acetoacetyl-CoA. 2 Acetyl-CoA <=> CoA + Acetoacetyl-CoA (R00238, EC 2.3.1.9). Catalysed by acetyl-CoA C-acetyltransferase: FIU66_15685, FIU66_00310, FIU66_00795, FIU66_02500, FIU66_06490.
* 1-Hydroxy-2-methyl-2-butenyl 4-diphosphate => Dimethylallyl diphosphate. Dimethylallyl diphosphate + 2 Oxidized ferredoxin + H2O <=> 1-Hydroxy-2-methyl-2-butenyl 4-diphosphate + 2 Reduced ferredoxin + 2 H+ (R08210, EC 1.17.7.4). Catalysed by 4-hydroxy-3-methylbut-2-en-1-yl diphosphate reductase: ispH.
* trans,trans-Farnesyl diphosphate => di-trans,poly-cis-Undecaprenyl diphosphate. trans,trans-Farnesyl diphosphate + 8 Isopentenyl diphosphate <=> di-trans,poly-cis-Undecaprenyl diphosphate + 8 Diphosphate (R06447, EC 2.5.1.31). Catalysed by undecaprenyl diphosphate synthase: uppS (FIU66_08720).
* trans,trans-Farnesyl diphosphate => all-trans-Octaprenyl diphosphate. trans,trans-Farnesyl diphosphate + 5 Isopentenyl diphosphate <=> all-trans-Octaprenyl diphosphate + 5 Diphosphate (R09248, EC 2.5.1.90). Catalysed by octaprenyl-diphosphate synthase: FIU66_02475.

Name of this pathway: Terpenoid backbone biosynthesis - Paracoccus sp. AK26
KEGG pathway paak00900
Class: Metabolism > Metabolism of terpenoids and polyketides

Modules complete in this genome
* C10-C20 isoprenoid biosynthesis, bacteria (M00364)
* C5 isoprenoid biosynthesis, non-mevalonate pathway (M00096)
